2702.505 (emmamglass/bacterialvaginosis_interactions), a genome-scale metabolic model of Gardnerella vaginalis: subsystems with one or two reactions
The model file names no subsystems; reactions are grouped by the subsystem or pathway that their identifiers have in BiGG, VMH, KEGG or MetaCyc, so a group may be only a fragment of its pathway.
Gene identifiers with a prefix, such as gvh:HMPREF9231_0676, appear to be sequence matches in KEGG and can belong to other species.

Ascorbate and aldarate metabolism
1. rxn07486, EC 2.7.1.69
   L-Ascorbate + Protein N-pros-phosphohistidine <-> L-Ascorbate 6-phosphate + Protein histidine  (cytosol)
   Genes: gvh:HMPREF9231_0676

Aminoacyl-tRNA biosynthesis
1. Glu-Trna(Gln):L-Glutamine Amido-Ligase(Adp-Forming), EC 6.3.5.7
   Glu-tRNA(Gln) + H2O + ATP + L-Glutamine <-> Gln-tRNA(Gln) + ADP + Phosphate + L-Glutamate + H+  (cytosol)
   Genes: gvg:HMPREF0421_20065 or nac:AQV86_03005 or gvg:HMPREF0421_20063 or gva:HMPREF0424_0105
2. Asp-tRNA(Asn):L-glutamine amido-ligase (ADP-forming), EC 6.3.5.6
   Asn-tRNA(Asn) + ADP + Phosphate + L-Glutamate + 2 H+ <-> Asp-tRNA(Asn) + H2O + ATP + L-Glutamine  (cytosol)
   Genes: gvg:HMPREF0421_20065 or nac:AQV86_03005 or gvg:HMPREF0421_20063 or gva:HMPREF0424_0105

Sulfur metabolism
1. alkanesulfonate, reduced-FMN:oxygen oxidoreductase, EC 1.14.14.5
   Alkanesulfonate + O2 + FMNH2 <-> Sulfite + RCHO + H2O + FMN  (cytosol)
   Genes: pam:PANA_1376

D-Alanine metabolism
1. ALAR, EC 5.1.1.1
   L-Alanine <-> D-Alanine  (cytosol)
   Genes: coa:DR71_1499 or gvg:HMPREF0421_20911 or rrs:RoseRS_2559
2. ALAALAr, EC 6.3.2.4
   ATP + 2 D-Alanine -> ADP + Phosphate + H+ + Ala-Ala  (cytosol)
   Genes: gvg:HMPREF0421_20313

Butanoate metabolism
1. 4-Hydroxybutanoate:NAD+ oxidoreductase, EC 1.1.1.61, 1.2.1.16
   4-Oxobutanoate + NADH + H+ <-> 4-Hydroxybutanoate + NAD  (cytosol)
   Genes: gvh:HMPREF9231_0570

Biotin metabolism
1. Biotin:CoA ligase (AMP-forming), EC 6.2.1.11, 6.3.4.10, 6.3.4.11
   BIOT + ATP -> Biotinyl-5-AMP + PPi  (cytosol)
   Genes: gvg:HMPREF0421_20364 or dga:DEGR_01000
2. Biotinyl-5'-AMP:apo-[carboxylase] ligase (AMP-forming), EC 6.3.4.10, 6.3.4.11, 6.3.4.15
   Apo-[carboxylase] + Biotinyl-5-AMP <-> Holo-[carboxylase] + AMP + 2 H+  (cytosol)
   Genes: gvg:HMPREF0421_20364 or dga:DEGR_01000

Chloroalkane and chloroalkene degradation
1. cis-3-Chloro-2-propene-1-ol:NAD+ oxidoreductase, EC 1.1.1.1
   cis-3-Chloro-2-propene-1-ol + NAD <-> cis-3-Chloroallyl aldehyde + NADH + H+  (cytosol)
   Genes: gvg:HMPREF0421_20841
2. Reduced Ferredoxin:Acetylene Oxidoreductase (Atp-Hydrolysing), EC 1.18.6.1
   Ethyne + H2O + ATP + H+ + Reducedferredoxin <-> Ethylene + ADP + Phosphate + Oxidizedferredoxin  (cytosol)
   Genes: cyp:PCC8801_1785

Naphthalene degradation
1. Alcohol:Nad+ Oxidoreductase, EC 1.1.1.1
   (2-Naphthyl)methanol + NAD <-> 2-Naphthaldehyde + NADH + H+  (cytosol)
   Genes: gvg:HMPREF0421_20841
2. 1-Hydroxymethylnaphthalene:Nad+ Oxidoreductase, EC 1.1.1.1
   1-Naphthalenemethanol + NAD <-> 1-Naphthaldehyde + NADH + H+  (cytosol)
   Genes: gvg:HMPREF0421_20841

Fatty Acid Degradation
1. primary_alcohol:NAD+ oxidoreductase, EC 1.1.1.1, 1.1.1.71
   1-Alcohol + NAD <-> NADH + H+ + RCHO  (cytosol)
   Genes: gvg:HMPREF0421_20841
2. Acetyl-Coa C-Acyltransferase, Putative / 3-Ketoacyl-Coa Thiolase, Putative, EC 2.3.1.9
   2 Acetyl-CoA <-> CoA + Acetoacetyl-CoA  (cytosol)
   Genes: gvh:HMPREF9231_0432

Retinol metabolism
1. Retinol Dehydrogenase, EC 1.1.1.1, 1.1.1.105
   Retinol + NAD <-> Retinal + NADH + H+  (cytosol)
   Genes: gvg:HMPREF0421_20841

lactose degradation II
1. 3-Ketolactose Hydrolase, EC 3.2.1.23
   3-Ketolactose + H2O <-> 3-Keto-beta-D-galactose + beta-D-Glucose  (cytosol)
   Genes: lrs:PX52LOC_03356 or gvg:HMPREF0421_20100 or alus:STSP2_02529

Glutathione metabolism
1. Cytosol Aminopeptidase, EC 3.4.11.1, 3.4.11.2, 3.4.11.23
   R-S-Cysteinylglycine + H2O <-> Glycine + R-S-Alanine  (cytosol)
   Genes: gvh:HMPREF9231_0348
2. L-cysteinylglycine dipeptidase, EC 3.4.11.1, 3.4.11.2, 3.4.11.23
   Cys-Gly + H2O <-> Glycine + L-Cysteine  (cytosol)
   Genes: gvh:HMPREF9231_0348

Methane metabolism
1. Fructose-Bisphosphate Aldolase, Putative, EC 4.1.2.13
   Glycerone-phosphate + Glyceraldehyde3-phosphate <-> D-fructose-1,6-bisphosphate  (cytosol)
   Genes: gvg:HMPREF0421_20056
2. carbon-monoxide,water:ferredoxin oxidoreductase, EC 1.2.7.4
   CO2 + 3 H+ + Reducedferredoxin <-> CO + H2O + Oxidizedferredoxin  (cytosol)
   Genes: cthm:CFE_0172

molybdenum cofactor biosynthesis
1. ATP:molybdopterin adenylyltransferase, EC 2.7.7.75
   Molybdopterin + ATP <-> 5'-O-{[({[(5aR,8R,9aR)-2-amino-4-oxo-6-sulfanyl-7-sulfido-3,5,5a,8,9a,10-hexahydro-4H-pyrano[3,2-g]pteridin-8-yl]methoxy}phosphinato)oxy]phosphinato}adenosine + PPi  (cytosol)
   Genes: bbay:A4V04_07180
2. Adenylyl-Molybdopterin:Molybdate Molybdate Transferase (Amp-Forming), EC 2.10.1.1
   Molybdate + 5'-O-{[({[(5aR,8R,9aR)-2-amino-4-oxo-6-sulfanyl-7-sulfido-3,5,5a,8,9a,10-hexahydro-4H-pyrano[3,2-g]pteridin-8-yl]methoxy}phosphinato)oxy]phosphinato}adenosine + H+ <-> Mo-molybdopterin + H2O + AMP  (cytosol)
   Genes: aai:AARI_04680 or lxl:KDY119_02433 or iva:Isova_2221

Synthesis and degradation of ketone bodies
1. Hydroxymethylglutaryl Coa Synthase, Mitochondrial, EC 2.3.3.10, 4.1.3.5
   Acetoacetyl-CoA + H2O + Acetyl-CoA -> CoA + H+ + HMG-CoA  (cytosol)
   Genes: gvg:HMPREF0421_21109

Cyanoamino acid metabolism
1. (R)-Prunasin beta-D-glucohydrolase, EC 3.2.1.118
   H2O + (R)-Prunasin <-> Mandelonitrile + ALPHA-D-GLUCOSE  (cytosol)
   Genes: now:GBF35_11770 or noa:BKM31_32915
2. amygdalin beta-glucosidase, EC 3.2.1.117
   (R)-Prunasin + ALPHA-D-GLUCOSE <-> (R)-Amygdalin + H2O  (cytosol)
   Genes: now:GBF35_11770 or noa:BKM31_32915

Phenylpropanoid biosynthesis
1. Beta-D-Glucosyl-2-Coumarinate Glucohydrolase, EC 3.2.1.21
   beta-D-Glucosyl-2-coumarinate + H2O <-> 2-Coumarinate + beta-D-Glucose  (cytosol)
   Genes: now:GBF35_11770 or noa:BKM31_32915

cyanate degradation
1. Carbonic acid hydro-lyase, EC 4.2.1.1
   H+ + H2CO3 <-> H2O + CO2  (cytosol)
   Genes: cyp:PCC8801_0975 or gvh:HMPREF9231_0030

Steroid hormone biosynthesis
1. Estrone 3-sulfate sulfohydrolase, EC 3.1.6.1, 3.1.6.2
   Estrone 3-sulfate + H2O -> Estrone + Sulfate + H+  (cytosol)
   Genes: vir:X953_15095

Inositol phosphate metabolism
1. 1D-myo-Inositol 1-phosphate phosphohydrolase, EC 3.1.3.25
   Inositol 1-phosphate + H2O -> L-Inositol + Phosphate  (cytosol)
   Genes: gvg:HMPREF0421_20796
2. 1D-myo-Inositol 4-phosphate phosphohydrolase, EC 3.1.3.25
   Inositol 4-phosphate + H2O -> Phosphate + L-Inositol  (cytosol)
   Genes: gvg:HMPREF0421_20796

enterobacterial common antigen biosynthesis
1. Udp-N-Acetyl-D-Glucosamine:Undecaprenyl-Phosphate N-Acetyl-D-Glucosamine Phosphotransferase, EC 2.7.8.33
   Undecaprenylphosphate + UDP-N-acetylglucosamine <-> Undecaprenyl diphospho N-acetyl-glucosamine + UMP  (cytosol)
   Genes: gvg:HMPREF0421_20944

Chlorocyclohexane and chlorobenzene degradation
1. Chloroacetic acid halidohydrolase, EC 3.8.1.2, 3.8.1.3
   Chloroacetic acid + H2O <-> Glycolate + H+ + Cl-  (cytosol)
   Genes: gvg:HMPREF0421_20683

Limonene and pinene degradation
1. 4-isopropenyl-7-methyloxepan-2-one lactonohydrolase, EC 3.1.1.83
   (4S,7R)-4-Isopropenyl-7-methyl-2-oxo-oxepanone + H2O -> (3S)-6-Hydroxy-3-isopropenyl-heptanoate + H+  (cytosol)
   Genes: lmoi:VV02_08280

Caprolactam degradation
1. epsilon-Caprolactone lactonohydrolase, EC 3.1.1.-, 3.1.1.17
   2-Oxepanone + H2O -> 6-Hydroxyhexanoate + H+  (cytosol)
   Genes: lmoi:VV02_08280

Tryptophan metabolism
1. Acetyl-CoA:aralkylamine N-acetyltransferase, EC 2.3.1.87
   Serotonin + Acetyl-CoA -> N-Acetylserotonin + CoA + H+  (cytosol)
   Genes: sff:FOB90_08355
2. Indole Acetamide Hydrolase, EC 3.5.1.4
   Indole-3-acetamide + H2O -> Indoleacetate + NH3  (cytosol)
   Genes: vei:Veis_0353 or lagg:B0E33_10030

Butirosin and neomycin biosynthesis
1. FMN reductase, EC 1.5.1.-, 1.5.1.29, 1.5.1.38
   NADPH + FMN + H+ <-> NADP + FMNH2  (cytosol)
   Genes: gvh:HMPREF9231_0112

Biosynthesis of ansamycins
1. 1-deoxy-1-imino-D-erythrose 4-phosphate synthase, EC 2.2.1.1
   Aminofructose 6-phosphate + ribose-5-phosphate <-> Iminoerythrose 4-phosphate + Sedoheptulose7-phosphate  (cytosol)
   Genes: gva:HMPREF0424_0902 or apv:Apar_0129

Fatty acid elongation
1. Acetyl-Coa C-Acyltransferase, Putative / 3-Ketoacyl-Coa Thiolase, Putative, EC 2.3.1.16, 2.3.1.9
   Butyryl-CoA + Acetyl-CoA <-> 3-Oxohexanoyl-CoA + CoA  (cytosol)
   Genes: gvh:HMPREF9231_0432

Glycosphingolipid biosynthesis - ganglio series
1. N-Acetyl-D-galactosaminyl-(N-acetylneuraminyl)-D-galactosyl-D- glucosylceramide N-acetylhexosaminohydrolase, EC 3.2.1.52
   GM2 + H2O <-> N-Acetyl-beta-D-galactosamine + GM3  (cytosol)
   Genes: acel:acsn021_26320 or gdj:Gdia_1396 or vig:BKP57_05100

glycerol degradation V
1. Phosphoenolpyruvate:glycerone phosphotransferase, EC 2.7.1.121
   Glycerone + Phosphoenolpyruvate -> Pyruvate + Glycerone-phosphate  (cytosol)
   Genes: labt:FIU93_29430

superpathway of seleno-compound metabolism
1. O3-Acetyl-L-serine acetate-lyase (adding hydrogen sulfide), EC 2.5.1.47
   O-Acetyl-L-serine + Selenide <-> Selenocysteine + Acetate  (cytosol)
   Genes: gvg:HMPREF0421_21031 or pfla:Pflav_073950

Histidine metabolism
1. 5-Amino-2-oxopentanoate:2-oxoglutarate aminotransferase, EC 2.6.1.9
   imidazole acetol-phosphate + L-Glutamate <-> L-histidinol-phosphate + 2-Oxoglutarate  (cytosol)
   Genes: gvh:HMPREF9231_0222

Styrene degradation
1. Acrylamidase, EC 3.5.1.4
   Acrylamide + H2O -> Acrylate + NH3  (cytosol)
   Genes: vei:Veis_0353 or lagg:B0E33_10030

Biosynthesis of unsaturated fatty acids
1. rxn07573, EC 1.1.1.-
   3-Oxostearoyl-CoA + NADPH + H+ <-> 3-Hydroxystearoyl-CoA + NADP  (cytosol)
   Genes: gvh:HMPREF9231_0565 or dwd:DSCW_59060

phenazine-1-carboxylate biosynthesis
1. (2S)-2-Amino-4-Deoxychorismate:L-Glutamate Aminotransferase, EC 2.6.1.86
   L-Glutamine + Chorismate <-> 2-amino-2-deoxyisochorismic acid + L-Glutamate  (cytosol)
   Genes: mste:MSTE_00260

S-methyl-5'-thioadenosine degradation III
1. S-Methyl-5'-Thioadenosine Amidohydrolase, EC 3.5.4.31
   H2O + H+ + 5-Methylthioadenosine <-> 5'-Deoxy-5'-methylthioinosine + NH3  (cytosol)
   Genes: gph:GEMMAAP_04015

beta-Alanine metabolism
1. 3-Oxopropanoate:Nad+ Oxidoreductase (Decarboxylating, Coa-Acetylating), EC 1.2.1.18, 1.2.1.27
   3-Oxopropanoate + NAD + CoA <-> NADH + CO2 + Acetyl-CoA  (cytosol)
2. L-Alanine:3-oxopropanoate aminotransferase, EC 2.6.1.18
   L-Alanine + 3-Oxopropanoate <-> Pyruvate + beta-Alanine  (cytosol)

L-methionine biosynthesis IV (archaea)
1. rxn41427_c, EC 2.8.1.m
   2 Reduced-ferredoxins + 3 H+ + H2S + L-Aspartate4-semialdehyde <-> 2 Oxidized-ferredoxins + H2O + Homocysteine  (cytosol)

Carotenoid biosynthesis
1. 4,4'-Diapophytoene:Fad Oxidoreductase, EC 1.3.8.2
   Dehydrosqualene -> 4,4'-Diaponeurosporene + 6 H+  (cytosol)
2. 4,4'-Diapophytoene:Fad Oxidoreductase, EC 1.3.8.o
   3 FADH2 + 4,4'-Diaponeurosporene -> 3 FAD + Dehydrosqualene  (cytosol)

indole-3-acetate degradation
1. Anthranilate Hydroxylase, EC 1.14.12.1
   NADH-P-OR-NOP + O2 + 3 H+ + Anthranilate <-> Catechol + NAD(P)+ + CO2 + NH3  (cytosol)

assimilatory sulfate reduction II
1. SULFITE-REDUCTASE-FERREDOXIN-RXN, EC 1.8.7.1
   3 H2O + H2S + 6 Oxidized-ferredoxins <-> 6 H+ + Sulfite + 6 Reduced-ferredoxins  (cytosol)

L-proline biosynthesis II (from arginine)
1. L-Citrulline N5-carbamoyldihydrolase, EC 3.5.1.20
   H2O + 2 H+ + Citrulline <-> CO2 + NH3 + Ornithine  (cytosol)

fructoselysine and psicoselysine degradation
1. rxn11510, EC 2.7.1.-, 2.7.1.218
   fructoselysine + ATP <-> Fructoselysine 6-phosphate + ADP + H+  (cytosol)
2. R08125, EC 3.5.-.-
   H2O + Fructoselysine 6-phosphate <-> L-Lysine + beta-D-Glucose 6-phosphate  (cytosol)

superpathway of ergosterol biosynthesis I
1. squalene synthase, EC 2.5.1.21
   2 Farnesyldiphosphate + NADH-P-OR-NOP <-> 2 PPi + H+ + Supraene + NAD(P)+  (cytosol)

pyoverdine I biosynthesis
1. RXN-11126
   2 N5-formyl-N5-hydroxy-L-ornithine + L-2,4-Diaminobutyrate + L-Glutamate + L-Lysine + L-Arginine + 2 L-Serine + L-Tyrosine + 2 L-Threonine <-> ferribactin + 12 H2O  (cytosol)
2. rxn42091_c
   11 ATP + L-Glutamate + L-Lysine + L-Arginine + 2 L-Serine + L-Tyrosine + 2 L-Threonine + L-2,4-Diaminobutyrate + 2 N5-formyl-N5-hydroxy-L-ornithine <-> H2O + 11 PPi + 11 AMP + 22 H+ + ferribactin  (cytosol)

poly(ribitol phosphate) wall teichoic acid biosynthesis I (B. subtilis)
1. Udp-N-Acetyl-D-Mannosamine:N-Acetyl-Beta-D-Glucosaminyldiphosphoundecaprenol Beta-1,4-N-Acetylmannosaminyltransferase, EC 2.4.1.187
   Undecaprenyl diphospho N-acetyl-glucosamine + UDP-N-acetyl-D-mannosamine <-> N-Acetyl-beta-D-mannosaminyl-1,4-N-acetyl-D- glucosaminyldiphosphoundecaprenol + UDP  (cytosol)

cellulose degradation I (cellulosome)
1. rxn46555_c
   3 H2O + Cellotetraose <-> 4 D-Glucose  (cytosol)

superpathway of phospholipid biosynthesis I (bacteria)
1. Acyl-Coa:Sn-Glycerol-3-Phosphate 1-O-Acyltransferase, EC 2.3.1.15
   Glycerol-3-phosphate + strcoa <-> CoA + 1-octadecanoyl-sn-glycerol 3-phosphate  (cytosol)

hydrogen production I
1. bifurcating [FeFe] hydrogenase, EC 1.12.1.4
   NAD + 2 H2 + 2 Oxidized-ferredoxins <-> NADH + 3 H+ + 2 Reduced-ferredoxins  (cytosol)

archaetidylserine and archaetidylethanolamine biosynthesis
1. rxn46348_c, EC 1.3.1.101
   8 NAD(P)+ + (2S)-2,3-bis{[(3R,7R,11R)-3,7,11,15-tetramethylhexadecyl]oxy}propyl phosphate <-> 8 H+ + 2,3-Bis-O-(geranylgeranyl)glycerol 1-phosphate + 8 NADH-P-OR-NOP  (cytosol)

iron reduction and absorption
1. RXN-9458.ce
   2 Fe2+ [extracellular] <-> 2 Fe2+ [cytosol]